Valine, leucine, and isoleucine metabolism in Salmonella enterica subsp enterica serovar Gallinarum str 287 91
Subsystem of AGORA2 Salmonella enterica subsp enterica serovar Gallinarum str 287 91, a genome-scale metabolic model of Salmonella enterica subsp enterica serovar Gallinarum str 287 91, version 2.01. It holds 34 reactions and 38 genes.

reaction | equation | compartment | EC | gene rule | PMID
acyl-CoA dehydrogenase (Isobutiryl-CoA) | 2 isobutyryl-CoA(4-) + O2 -> 2 2-Methylprop-2-enoyl-CoA + 2 Water | cytosol | 1.3.8.1 | SG_RS01600 | -
2-Methylpropanoyl-coa[c]:(acceptor) 2,3-oxidoreductase | Flavin adenine dinucleotide oxidized + isobutyryl-CoA(4-) <-> 2-Methylprop-2-enoyl-CoA + Flavin adenine dinucleotide reduced | cytosol | 1.3.8.1, 1.3.8.7, 1.3.99.12 | SG_RS04240 | -
(2S)-alpha-Leucine 2,3-aminomutase | L-leucine <-> (3R)-beta-Leucine | cytosol | - | SG_RS11755 | -
dihydroxy-acid dehydratase (2,3-dihydroxy-3-methylbutanoate) | (R)-2,3-Dihydroxy-3-methylbutanoate -> 3-methyl-2-oxobutanoate + Water | cytosol | 4.2.1.9 | 550538.5.3755.peg or 550538.5.4153.peg | -
3-methyl-2-oxobutanoate synthase | 3-Carboxy-3-hydroxy-4-methylpentanoate + Coenzyme A + proton <-> 3-methyl-2-oxobutanoate + Acetyl-CoA + Water | cytosol | 2.3.3.13, 4.1.3.12 | 550538.5.125.peg | -
Valine Transaminase | 2-Oxoglutarate + L-valine <-> 3-methyl-2-oxobutanoate + L-glutamate | cytosol | 2.6.1.42, 2.6.1.6 | 550538.5.3756_18.peg | -
Valine-pyruvate aminotransferase, reversible | Pyruvate + L-valine <-> 3-methyl-2-oxobutanoate + L-alanine | cytosol | 2.6.1.66 | 550538.5.3994.peg | -
Isoleucine Transaminase | 2-Oxoglutarate + L-isoleucine <-> 3-methyl-2-oxopentanoate + L-glutamate | cytosol | 2.6.1.42 | 550538.5.3756_18.peg | -
2-oxoisovalerate dehydrogenase (acylating; 3-methyl-2-oxopentanoate) | 3-methyl-2-oxopentanoate + Coenzyme A + Nicotinamide adenine dinucleotide -> 2-methylbutanoyl-CoA(4-) + Carbon dioxide + Nicotinamide adenine dinucleotide - reduced | cytosol | 1.2.1.25 | - | -
(S)-2-methylbutanoyl-coa[c]:acceptor 2,3-oxidoreductase | 2-methylbutanoyl-CoA(4-) + Flavin adenine dinucleotide oxidized <-> 2-methylcrotonoyl-CoA(4-) + Flavin adenine dinucleotide reduced | cytosol | 1.3.8.1, 1.3.8.7, 1.3.99.12 | SG_RS04240 | -
(S)-2-methylbutanoyl-CoA:oxygen 2,3-oxidoreductase | 2 2-methylbutanoyl-CoA(4-) + O2 -> 2 2-methylcrotonoyl-CoA(4-) + 2 Water | cytosol | 1.3.8.1 | SG_RS01600 | -
Leucine Transaminase | 2-Oxoglutarate + L-leucine <-> 4-methyl-2-oxopentanoate + L-glutamate | cytosol | 2.6.1.42, 2.6.1.6, 2.6.1.67 | 550538.5.3756_18.peg | -
2-oxoisovalerate dehydrogenase (acylating; 4-methyl-2-oxopentaoate) | 4-methyl-2-oxopentanoate + Coenzyme A + Nicotinamide adenine dinucleotide <-> Carbon dioxide + Isovaleryl-CoA + Nicotinamide adenine dinucleotide - reduced | cytosol | 1.2.1.25 | - | -
3 hydroxyisobutyrate dehydrogenase | 3-hydroxy-2-methylpropanoate + Nicotinamide adenine dinucleotide -> 2-methyl-3-oxopropanoate + proton + Nicotinamide adenine dinucleotide - reduced | cytosol | 1.1.1.31 | SG_RS12155 or SG_RS17560 | -
(2R,3S)-3-methylmalate:NAD+ oxidoreductase | D-erythro-3-Methylmalate + Nicotinamide adenine dinucleotide -> 2-Oxobutanoate + Carbon dioxide + Nicotinamide adenine dinucleotide - reduced | cytosol | - | 550538.5.124.peg | -
(S)-2-Aceto-2-hydroxybutanoate pyruvate-lyase (carboxylating) | 2-Oxobutanoate + Hydroxy ethyl Thiamin diphosphate <-> (S)-2-Aceto-2-hydroxybutanoate + Thiamine diphosphate | cytosol | 2.2.1.6 | 550538.5.127_6.peg or 550538.5.128_7.peg or 550538.5.3757_7.peg or 550538.5.3758_6.peg or 550538.5.3862_6.peg or 550538.5.3863_7.peg | -
(S)-2-Aceto-2-hydroxybutanoate isomerase | (S)-2-Aceto-2-hydroxybutanoate <-> (R)-3-Hydroxy-3-methyl-2-oxopentanoate | cytosol | 1.1.1.86, 5.4.99.3 | (SG_RS17905 or WP_000024943.1) or (WP_000024943.1 or SG_RS17905) | -
(R)-2,3-Dihydroxy-3-methylpentanoate:NADP+ oxidoreductase | (R)-2,3-Dihydroxy-3-methylpentanoate + Nicotinamide adenine dinucleotide phosphate <-> (R)-3-Hydroxy-3-methyl-2-oxopentanoate + proton + Nicotinamide adenine dinucleotide phosphate - reduced | cytosol | 1.1.1.86 | (SG_RS17905 or WP_000024943.1) or (WP_000024943.1 or SG_RS17905) | -
ketol-acid reductoisomerase (2-Acetolactate) | (S)-2-Aceto-2-hydroxybutanoate + proton + Nicotinamide adenine dinucleotide phosphate - reduced <-> (R)-2,3-Dihydroxy-3-methylpentanoate + Nicotinamide adenine dinucleotide phosphate | cytosol | 1.1.1.86 | 550538.5.3750.peg | -
Dihydroxy-acid dehydratase (2,3-dihydroxy-3-methylpentanoate) | (R)-2,3-Dihydroxy-3-methylpentanoate -> 3-methyl-2-oxopentanoate + Water | cytosol | 4.2.1.9 | 550538.5.3755.peg or 550538.5.4153.peg | -
pyruvatethiamin diphosphate acetaldehydetransferase | proton + Pyruvate + Thiamine diphosphate -> Carbon dioxide + Hydroxy ethyl Thiamin diphosphate | cytosol | 2.2.1.6 | SG_RS12265 or ((SG_RS17945 or SG_RS00590 or SG_RS18460) and (SG_RS17940 or SG_RS18465 or SG_RS00595 or WP_001563086.1)) or (SG_RS00780 or WP_000003851.1) or WP_000168436.1 or SG_RS12265 | -
2-Acetolactate pyruvate-lyase (carboxylating) | (S)-2-Acetolactate + Thiamine diphosphate <-> Hydroxy ethyl Thiamin diphosphate + Pyruvate | cytosol | 2.2.1.6 | 550538.5.127_6.peg or 550538.5.128_7.peg or 550538.5.3757_7.peg or 550538.5.3758_6.peg or 550538.5.3862_6.peg or 550538.5.3863_7.peg | -
acetolactate synthase | proton + 2 Pyruvate -> (S)-2-Acetolactate + Carbon dioxide | cytosol | 2.2.1.6 | WP_000168436.1 | -
(S)-2-Acetolactate isomerase | (S)-2-Acetolactate <-> 2-Oxo-3-hydroxyisovalerate | cytosol | 5.4.99.3, 1.1.1.86 | 550538.5.3750.peg | -
ketol-acid reductoisomerase (2,3-dihydroxy-3-methylbutanoate) | (R)-2,3-Dihydroxy-3-methylbutanoate + Nicotinamide adenine dinucleotide phosphate <-> 2-Oxo-3-hydroxyisovalerate + proton + Nicotinamide adenine dinucleotide phosphate - reduced | cytosol | 1.1.1.86 | 550538.5.3750.peg | -
ketol-acid reductoisomerase (2,3-dihydroxy-3-methylbutanoate) | (R)-2,3-Dihydroxy-3-methylbutanoate + Nicotinamide adenine dinucleotide phosphate <-> (S)-2-Acetolactate + proton + Nicotinamide adenine dinucleotide phosphate - reduced | cytosol | 1.1.1.86 | 550538.5.3750.peg | -
Lipoamide synthase | S-Acetyldihydrolipoamide + Thiamine diphosphate -> Hydroxy ethyl Thiamin diphosphate + lipoamide | cytosol | 1.2.4.1 | WP_000003851.1 or SG_RS00780 | -
3-isopropylmalate dehydrogenase (EC 1.1.1.85) | 3-Carboxy-2-hydroxy-4-methylpentanoate + Nicotinamide adenine dinucleotide <-> 3-Carboxy-4-methyl-2-oxopentanoate + proton + Nicotinamide adenine dinucleotide - reduced | cytosol | 1.1.1.85 | 550538.5.124.peg | -
2-Oxo-4-methyl-3-carboxypentanoate decarboxylation | 3-Carboxy-4-methyl-2-oxopentanoate + proton -> 4-methyl-2-oxopentanoate + Carbon dioxide | cytosol | 1.1.1.85 | - | -
3-isopropylmalate dehydratase | 3-Carboxy-2-hydroxy-4-methylpentanoate <-> 2-Isopropylmaleate + Water | cytosol | 4.2.1.33 | 550538.5.122_16.peg or 550538.5.123_15.peg or 550538.5.365_15.peg or 550538.5.366_16.peg | -
2-isopropylmalate hydratase | 2-Isopropylmaleate + Water <-> 3-Carboxy-3-hydroxy-4-methylpentanoate | cytosol | 4.2.1.33 | 550538.5.122_16.peg or 550538.5.123_15.peg or 550538.5.365_15.peg or 550538.5.366_16.peg | -
2-Methylacetyl-CoA thiolase | 2-methylacetoacetyl-CoA(4-) + Coenzyme A -> Acetyl-CoA + Propanoyl-CoA | cytosol | 2.3.1.16 | WP_000438775.1 or SG_RS17565 | -
(2R,3S)-2-methylmalyl-CoA hydro-lyase (2-methylfumaryl-CoA-forming) | L-erythro-3-Methylmalyl-CoA <-> Water + proton + Mesaconyl-CoA | cytosol | - | SG_RS17560 or SG_RS12155 | -
methylmalonate-semialdehyde dehydrogenase (propanol) | Coenzyme A + Nicotinamide adenine dinucleotide + Propanal -> proton + Nicotinamide adenine dinucleotide - reduced + Propanoyl-CoA | cytosol | 1.2.1.27 | SG_RS10510 | -